KBase model GCF_000012685.1: Glycerophospholipid metabolism
Organism: Myxococcus xanthus DK 1622
98 reactions and 23 genes.
The model file names no subsystems; reactions are grouped by the subsystem or pathway that their identifiers have in BiGG, VMH, KEGG or MetaCyc, so a group may be only a fragment of its pathway.

1. Lysophospholipase L1 (2-acylglycerophosphoethanolamine, n-C16:1) (periplasm), EC 3.1.1.5
   H2O + 1-Acyl-sn-glycero-3-phosphoethanolamine hexadec-9-enoyl ⇌ H+ + Glycerophosphoethanolamine + hexadecenoate  (cytosol)
   Genes: MXAN_RS22515

2. Lysophospholipase L2 (2-acylglycerophosphoethanolamine, n-C12:0), EC 3.1.1.5
   H2O + 2-Acyl-sn-glycero-3-phosphoethanolamine dodecanoyl ⇌ H+ + Glycerophosphoethanolamine + ddca  (cytosol)
   Genes: MXAN_RS22515

3. Lysophospholipase L1 (2-acylglycerophosphoethanolamine, n-C18:1) (periplasm), EC 3.1.1.5
   H2O + L-2-Lysophosphatidylethanolamine ⇌ H+ + Glycerophosphoethanolamine + octadecenoate  (cytosol)
   Genes: MXAN_RS22515

4. Lysophospholipase L2 (2-acylglycerophosphoethanolamine, n-C16:0), EC 3.1.1.5
   H2O + 2-Acyl-sn-glycero-3-phosphoethanolamine (n-C16:0) ⇌ H+ + Palmitate + Glycerophosphoethanolamine  (cytosol)
   Genes: MXAN_RS22515

5. Lysophospholipase L1 (2-acylglycerophosphotidate, n-C16:0) (periplasm), EC 3.1.1.5
   H2O + 1-hexadecanoyl-sn-glycerol 3-phosphate ⇌ 2 H+ + Glycerol-3-phosphate + Palmitate  (cytosol)
   Genes: MXAN_RS22515

6. Lysophospholipase L2 (2-acylglycerophosphotidate, n-C12:0), EC 3.1.1.5
   H2O + 2-dodecanoyl-sn-glycerol 3-phosphate ⇌ 2 H+ + Glycerol-3-phosphate + ddca  (cytosol)
   Genes: MXAN_RS22515

7. Lysophospholipase L1 (2-acylglycerophosphotidate, n-C12:0) (periplasm), EC 3.1.1.5
   H2O + 1-dodecanoyl-sn-glycerol 3-phosphate ⇌ H+ + Glycerol-3-phosphate + ddca  (cytosol)
   Genes: MXAN_RS22515

8. Lysophospholipase L2 (2-acylglycerophosphotidate, n-C18:1), EC 3.1.1.5
   H2O + 2-octadec-11-enoyl-sn-glycerol 3-phosphate ⇌ 2 H+ + Glycerol-3-phosphate + octadecenoate  (cytosol)
   Genes: MXAN_RS22515

9. Lysophospholipase L1 (2-acylglycerophosphotidate, n-C18:1) (periplasm), EC 3.1.1.5
   H2O + 1-octadec-11-enoyl-sn-glycerol 3-phosphate ⇌ 2 H+ + Glycerol-3-phosphate + octadecenoate  (cytosol)
   Genes: MXAN_RS22515

10. sn-Glycerol-3-phosphate:NADP+ 2-oxidoreductase, EC 1.1.1.94
   NADP + Glycerol-3-phosphate ⇌ NADPH + H+ + Glycerone-phosphate  (cytosol)
   Genes: MXAN_RS06555

11. sn-Glycerol-3-phosphate:NAD+ 2-oxidoreductase, EC 1.1.1.8, 1.1.1.94
   NAD + Glycerol-3-phosphate ⇌ NADH + H+ + Glycerone-phosphate  (cytosol)
   Genes: MXAN_RS06555

12. glycerol-3-phosphate acyltransferase (C18:0), EC 2.3.1.15
   H+ + Glycerol-3-phosphate + Octadecanoyl-ACP → ACP + 1-octadecanoyl-sn-glycerol 3-phosphate  (cytosol)
   Genes: MXAN_RS15935 or (plsX [MXAN_RS23190] and plsY [MXAN_RS07070] and plsX [MXAN_RS12290])

13. Lysophospholipase L1 (2-acylglycerophosphotidate, n-C18:0) (periplasm), EC 3.1.1.5
   H2O + 1-octadecanoyl-sn-glycerol 3-phosphate ⇌ H+ + Glycerol-3-phosphate + ocdca  (cytosol)
   Genes: MXAN_RS22515

14. Phosphatidylglycerol synthase (n-C16:0), EC 2.7.8.5
   Glycerol-3-phosphate + CDP-1,2-dihexadecanoylglycerol ⇌ CMP + Phosphatidylglycerophosphate dihexadecanoyl  (cytosol)
   Genes: MXAN_RS02200 and MXAN_RS35330 and pgsA [MXAN_RS22455]

15. Phosphatidylglycerol synthase (n-C18:1), EC 2.7.8.5
   Glycerol-3-phosphate + CDP-1,2-dioctadec-11-enoylglycerol ⇌ CMP + Phosphatidylglycerophosphate dioctadec-11-enoyl  (cytosol)
   Genes: MXAN_RS02200 and MXAN_RS35330 and pgsA [MXAN_RS22455]

16. Lysophospholipase L2 (2-acylglycerophosphotidate, n-C18:0), EC 3.1.1.5
   H2O + 2-octadecanoyl-sn-glycerol 3-phosphate ⇌ 2 H+ + Glycerol-3-phosphate + ocdca  (cytosol)
   Genes: MXAN_RS22515

17. Lysophospholipase L2 (2-acylglycerophosphotidate, n-C16:1), EC 3.1.1.5
   H2O + 2-hexadec-9-enoyl-sn-glycerol 3-phosphate ⇌ 2 H+ + Glycerol-3-phosphate + hexadecenoate  (cytosol)
   Genes: MXAN_RS22515

18. glycerol-3-phosphate acyltransferase (C12:0), EC 2.3.1.15
   Glycerol-3-phosphate + Dodecanoyl-ACP → ACP + 1-dodecanoyl-sn-glycerol 3-phosphate  (cytosol)
   Genes: MXAN_RS15935 or (plsX [MXAN_RS23190] and plsY [MXAN_RS07070] and plsX [MXAN_RS12290])

19. 1-tetradecanoyl-sn-glycerol 3-phosphate O-acyltransferase (n-C12:0), EC 2.3.1.51
   H+ + Dodecanoyl-ACP + 1-dodecanoyl-sn-glycerol 3-phosphate → ACP + 1,2-didodecanoyl-sn-glycerol 3-phosphate  (cytosol)
   Genes: MXAN_RS00725 and MXAN_RS16145 and MXAN_RS09440 and MXAN_RS04595 and MXAN_RS29190 and MXAN_RS19295 and MXAN_RS27030

20. CDP-diacylglycerol synthetase (n-C12:0), EC 2.7.7.41
   CTP + 1,2-didodecanoyl-sn-glycerol 3-phosphate ⇌ PPi + H+ + CDP-1,2-didodecanoylglycerol  (cytosol)
   Genes: MXAN_RS12355

21. Phosphatidylserine syntase (n-C12:0), EC 2.7.8.8
   L-Serine + CDP-1,2-didodecanoylglycerol → CMP + 2 H+ + phosphatidylserine didodecanoyl  (cytosol)
   Genes: MXAN_RS14080 and pssA [MXAN_RS06970]

22. Phosphatidylserine decarboxylase (n-C12:0), EC 4.1.1.65
   2 H+ + phosphatidylserine didodecanoyl ⇌ CO2 + phosphatidylethanolamine didodecanoyl  (cytosol)
   Genes: asd [MXAN_RS18065]

23. Phosphatidylglycerol synthase (n-C12:0), EC 2.7.8.5
   Glycerol-3-phosphate + CDP-1,2-didodecanoylglycerol ⇌ CMP + Phosphatidylglycerophosphate didodecanoyl  (cytosol)
   Genes: MXAN_RS02200 and MXAN_RS35330 and pgsA [MXAN_RS22455]

24. diacylglycerol kinase (n-C12:0), EC 2.7.1.107
   ATP + 1,2-Diacyl-sn-glycerol didodecanoyl ⇌ ADP + 1,2-didodecanoyl-sn-glycerol 3-phosphate  (cytosol)
   Genes: MXAN_RS13635

25. Phosphatidylglycerol synthase (n-C18:0), EC 2.7.8.5
   Glycerol-3-phosphate + CDP-1,2-dioctadecanoylglycerol ⇌ CMP + Phosphatidylglycerophosphate dioctadecanoyl  (cytosol)
   Genes: MXAN_RS02200 and MXAN_RS35330 and pgsA [MXAN_RS22455]

26. phosphatidylglycerol phosphate phosphatase (n-C18:0), EC 3.1.3.27
   H2O + Phosphatidylglycerophosphate dioctadecanoyl → Phosphate + H+ + Phosphatidylglycerol dioctadecanoyl  (cytosol)

27. Lysophospholipase L2 (2-acylglycerophosphotidate, n-C16:0), EC 3.1.1.5
   H2O + 2-hexadecanoyl-sn-glycerol 3-phosphate ⇌ 2 H+ + Glycerol-3-phosphate + Palmitate  (cytosol)
   Genes: MXAN_RS22515

28. glycerol-3-phosphate acyltransferase (C14:0), EC 2.3.1.15
   Glycerol-3-phosphate + Myristoyl-ACP → ACP + 1-tetradecanoyl-sn-glycerol 3-phosphate  (cytosol)
   Genes: MXAN_RS15935 or (plsX [MXAN_RS23190] and plsY [MXAN_RS07070] and plsX [MXAN_RS12290])

29. 1-tetradecanoyl-sn-glycerol 3-phosphate O-acyltransferase (n-C14:0), EC 2.3.1.51
   H+ + Myristoyl-ACP + 1-tetradecanoyl-sn-glycerol 3-phosphate → ACP + 1,2-ditetradecanoyl-sn-glycerol 3-phosphate  (cytosol)
   Genes: MXAN_RS00725 and MXAN_RS16145 and MXAN_RS09440 and MXAN_RS04595 and MXAN_RS29190 and MXAN_RS19295 and MXAN_RS27030

30. CDP-diacylglycerol synthetase (n-C14:0), EC 2.7.7.41
   CTP + 1,2-ditetradecanoyl-sn-glycerol 3-phosphate ⇌ PPi + H+ + CDP-1,2-ditetradecanoylglycerol  (cytosol)
   Genes: MXAN_RS12355

31. Phosphatidylserine syntase (n-C14:0), EC 2.7.8.8
   L-Serine + CDP-1,2-ditetradecanoylglycerol → CMP + 2 H+ + phosphatidylserine ditetradecanoyl  (cytosol)
   Genes: MXAN_RS14080 and pssA [MXAN_RS06970]

32. Phosphatidylserine decarboxylase (n-C14:0), EC 4.1.1.65
   2 H+ + phosphatidylserine ditetradecanoyl ⇌ CO2 + phosphatidylethanolamine ditetradecanoyl  (cytosol)
   Genes: asd [MXAN_RS18065]

33. Phosphatidylglycerol synthase (n-C14:0), EC 2.7.8.5
   Glycerol-3-phosphate + CDP-1,2-ditetradecanoylglycerol ⇌ CMP + Phosphatidylglycerophosphate ditetradecanoyl  (cytosol)
   Genes: MXAN_RS02200 and MXAN_RS35330 and pgsA [MXAN_RS22455]

34. diacylglycerol kinase (n-C14:0), EC 2.7.1.107
   ATP + 1,2-Diacyl-sn-glycerol ditetradecanoyl ⇌ ADP + 1,2-ditetradecanoyl-sn-glycerol 3-phosphate  (cytosol)
   Genes: MXAN_RS13635

35. Lysophospholipase L1 (2-acylglycerophosphotidate, n-C14:0) (periplasm), EC 3.1.1.5
   H2O + 1-tetradecanoyl-sn-glycerol 3-phosphate ⇌ H+ + Glycerol-3-phosphate + Myristic acid  (cytosol)
   Genes: MXAN_RS22515

36. glycerol-3-phosphate acyltransferase (C18:1), EC 2.3.1.15
   2 H+ + Glycerol-3-phosphate + Octadecenoyl-ACP → ACP + 1-octadec-11-enoyl-sn-glycerol 3-phosphate  (cytosol)
   Genes: MXAN_RS15935 or (plsX [MXAN_RS23190] and plsY [MXAN_RS07070] and plsX [MXAN_RS12290])

37. 1-octadec-7-enoyl-sn-glycerol 3-phosphate O-acyltransferase (n-C18:1), EC 2.3.1.51
   H+ + Octadecenoyl-ACP + 1-octadec-11-enoyl-sn-glycerol 3-phosphate → ACP + 1,2-dioctadec-11-enoyl-sn-glycerol 3-phosphate  (cytosol)
   Genes: MXAN_RS00725 and MXAN_RS16145 and MXAN_RS09440 and MXAN_RS04595 and MXAN_RS29190 and MXAN_RS19295 and MXAN_RS27030

38. diacylglycerol kinase (n-C18:1), EC 2.7.1.107
   ATP + 1,2-Diacyl-sn-glycerol dioctadec-11-enoyl ⇌ ADP + 1,2-dioctadec-11-enoyl-sn-glycerol 3-phosphate  (cytosol)
   Genes: MXAN_RS13635

39. CDP-diacylglycerol synthetase (n-C18:1), EC 2.7.7.41
   CTP + 1,2-dioctadec-11-enoyl-sn-glycerol 3-phosphate ⇌ PPi + H+ + CDP-1,2-dioctadec-11-enoylglycerol  (cytosol)
   Genes: MXAN_RS12355

40. Phosphatidylserine syntase (n-C18:1), EC 2.7.8.8
   L-Serine + CDP-1,2-dioctadec-11-enoylglycerol → CMP + 2 H+ + phosphatidylserine dioctadec-11-enoyl  (cytosol)
   Genes: MXAN_RS14080 and pssA [MXAN_RS06970]

41. Phosphatidylserine decarboxylase (n-C18:1), EC 4.1.1.65
   2 H+ + phosphatidylserine dioctadec-11-enoyl ⇌ CO2 + phosphatidylethanolamine dioctadec-11-enoyl  (cytosol)
   Genes: asd [MXAN_RS18065]

42. Phosphatidylglycerol synthase (n-C14:1), EC 2.7.8.5
   Glycerol-3-phosphate + CDP-1,2-ditetradec-7-enoylglycerol ⇌ CMP + Phosphatidylglycerophosphate ditetradec-7-enoyl  (cytosol)
   Genes: MXAN_RS02200 and MXAN_RS35330 and pgsA [MXAN_RS22455]

43. CTP:sn-glycerol-3-phosphate cytidylyltransferase, EC 2.7.7.39
   CTP + Glycerol-3-phosphate ⇌ PPi + CDPglycerol  (cytosol)
   Genes: MXAN_RS31450

44. Lysophospholipase L2 (2-acylglycerophosphotidate, n-C14:0), EC 3.1.1.5
   H2O + 2-tetradecanoyl-sn-glycerol 3-phosphate ⇌ 2 H+ + Glycerol-3-phosphate + Myristic acid  (cytosol)
   Genes: MXAN_RS22515

45. glycerol-3-phosphate acyltransferase (C14:1), EC 2.3.1.15
   2 H+ + Glycerol-3-phosphate + Tetradecenoyl-ACP → ACP + 1-tetradec-7-enoyl-sn-glycerol 3-phosphate  (cytosol)
   Genes: MXAN_RS15935 or (plsX [MXAN_RS23190] and plsY [MXAN_RS07070] and plsX [MXAN_RS12290])

46. Lysophospholipase L1 (2-acylglycerophosphotidate, n-C14:1) (periplasm), EC 3.1.1.5
   H2O + 1-tetradec-7-enoyl-sn-glycerol 3-phosphate → 2 H+ + Glycerol-3-phosphate + tetradecenoate  (cytosol)
   Genes: MXAN_RS22515

47. glycerol-3-phosphate acyltransferase (C16:1), EC 2.3.1.15
   2 H+ + Glycerol-3-phosphate + Hexadecenoyl-ACP → ACP + 1-hexadec-9-enoyl-sn-glycerol 3-phosphate  (cytosol)
   Genes: MXAN_RS15935 or (plsX [MXAN_RS23190] and plsY [MXAN_RS07070] and plsX [MXAN_RS12290])

48. 1-hexadec-7-enoyl-sn-glycerol 3-phosphate O-acyltransferase (n-C16:1), EC 2.3.1.51
   H+ + Hexadecenoyl-ACP + 1-hexadec-9-enoyl-sn-glycerol 3-phosphate → ACP + 1,2-dihexadec-9-enoyl-sn-glycerol 3-phosphate  (cytosol)
   Genes: MXAN_RS00725 and MXAN_RS16145 and MXAN_RS09440 and MXAN_RS04595 and MXAN_RS29190 and MXAN_RS19295 and MXAN_RS27030

49. CDP-diacylglycerol synthetase (n-C16:1), EC 2.7.7.41
   CTP + 1,2-dihexadec-9-enoyl-sn-glycerol 3-phosphate ⇌ PPi + H+ + CDP-1,2-dihexadec-9-enoylglycerol  (cytosol)
   Genes: MXAN_RS12355

50. Phosphatidylserine syntase (n-C16:1), EC 2.7.8.8
   L-Serine + CDP-1,2-dihexadec-9-enoylglycerol → CMP + 2 H+ + phosphatidylserine dihexadec-9-enoyl  (cytosol)
   Genes: MXAN_RS14080 and pssA [MXAN_RS06970]

51. Phosphatidylserine decarboxylase (n-C16:1), EC 4.1.1.65
   2 H+ + phosphatidylserine dihexadec-9-enoyl ⇌ CO2 + phosphatidylethanolamine dihexadec-9enoyl  (cytosol)
   Genes: asd [MXAN_RS18065]

52. Phosphatidylglycerol synthase (n-C16:1), EC 2.7.8.5
   Glycerol-3-phosphate + CDP-1,2-dihexadec-9-enoylglycerol ⇌ CMP + Phosphatidylglycerophosphate dihexadec-9-enoyl  (cytosol)
   Genes: MXAN_RS02200 and MXAN_RS35330 and pgsA [MXAN_RS22455]

53. diacylglycerol kinase (n-C16:1), EC 2.7.1.107
   ATP + 1,2-Diacyl-sn-glycerol dihexadec-9-enoyl ⇌ ADP + 1,2-dihexadec-9-enoyl-sn-glycerol 3-phosphate  (cytosol)
   Genes: MXAN_RS13635

54. Lysophospholipase L1 (2-acylglycerophosphotidate, n-C16:1) (periplasm), EC 3.1.1.5
   H2O + 1-hexadec-9-enoyl-sn-glycerol 3-phosphate ⇌ 2 H+ + Glycerol-3-phosphate + hexadecenoate  (cytosol)
   Genes: MXAN_RS22515

55. glycerol-3-phosphate acyltransferase (C16:0), EC 2.3.1.15
   2 H+ + Glycerol-3-phosphate + Palmitoyl-ACP → ACP + 1-hexadecanoyl-sn-glycerol 3-phosphate  (cytosol)
   Genes: MXAN_RS15935 or (plsX [MXAN_RS23190] and plsY [MXAN_RS07070] and plsX [MXAN_RS12290])

56. 1-hexadecanoyl-sn-glycerol 3-phosphate O-acyltransferase (n-C16:0), EC 2.3.1.51
   H+ + Palmitoyl-ACP + 1-hexadecanoyl-sn-glycerol 3-phosphate → ACP + 1,2-dihexadecanoyl-sn-glycerol 3-phosphate  (cytosol)
   Genes: MXAN_RS00725 and MXAN_RS16145 and MXAN_RS09440 and MXAN_RS04595 and MXAN_RS29190 and MXAN_RS19295 and MXAN_RS27030

57. diacylglycerol kinase (n-C16:0), EC 2.7.1.107
   ATP + 1,2-Diacyl-sn-glycerol dihexadecanoyl ⇌ ADP + 1,2-dihexadecanoyl-sn-glycerol 3-phosphate  (cytosol)
   Genes: MXAN_RS13635

58. CDP-diacylglycerol synthetase (n-C16:0), EC 2.7.7.41
   CTP + 1,2-dihexadecanoyl-sn-glycerol 3-phosphate ⇌ PPi + H+ + CDP-1,2-dihexadecanoylglycerol  (cytosol)
   Genes: MXAN_RS12355

59. Phosphatidylserine syntase (n-C16:0), EC 2.7.8.8
   L-Serine + CDP-1,2-dihexadecanoylglycerol → CMP + 2 H+ + phosphatidylserine dihexadecanoyl  (cytosol)
   Genes: MXAN_RS14080 and pssA [MXAN_RS06970]

60. Phosphatidylserine decarboxylase (n-C16:0), EC 4.1.1.65
   2 H+ + phosphatidylserine dihexadecanoyl ⇌ CO2 + phosphatidylethanolamine dihexadecanoyl  (cytosol)
   Genes: asd [MXAN_RS18065]

61. Lysophospholipase L1 (2-acylglycerophosphoglycerol, n-C16:1) (periplasm), EC 3.1.1.5
   H2O + 1-Acyl-sn-glycero-3-phosphoglycerol hexadec-9-enoyl ⇌ H+ + Glycerophosphoglycerol + hexadecenoate  (cytosol)
   Genes: MXAN_RS22515

62. Glycerophosphodiester phosphodiesterase (Glycerophosphoglycerol), EC 3.1.4.46
   H2O + Glycerophosphoglycerol → H+ + Glycerol-3-phosphate + Glycerol  (cytosol)
   Genes: MXAN_RS28165 and MXAN_RS12535

63. Lysophospholipase L2 (2-acylglycerophosphoglycerol, n-C12:0), EC 3.1.1.5
   H2O + 2-Acyl-sn-glycero-3-phosphoglycerol dodecanoyl ⇌ H+ + ddca + Glycerophosphoglycerol  (cytosol)
   Genes: MXAN_RS22515

64. Lysophospholipase L1 (2-acylglycerophosphoethanolamine, n-C12:0) (periplasm), EC 3.1.1.5
   H2O + 1-Acyl-sn-glycero-3-phosphoethanolamine dodecanoyl ⇌ H+ + Glycerophosphoethanolamine + ddca  (cytosol)
   Genes: MXAN_RS22515

65. Lysophospholipase L2 (2-acylglycerophosphoethanolamine, n-C18:1), EC 3.1.1.5
   H2O + 2-Acyl-sn-glycero-3-phosphoethanolamine octadec-11-enoyl ⇌ H+ + Glycerophosphoethanolamine + octadecenoate  (cytosol)
   Genes: MXAN_RS22515

66. Lysophospholipase L2 (2-acylglycerophosphoethanolamine, n-C14:0), EC 3.1.1.5
   H2O + 2-Acyl-sn-glycero-3-phosphoethanolamine tetradecanoyl ⇌ H+ + Glycerophosphoethanolamine + Myristic acid  (cytosol)
   Genes: MXAN_RS22515

67. Lysophospholipase L2 (2-acylglycerophosphoethanolamine, n-C18:0), EC 3.1.1.5
   H2O + 2-Acyl-sn-glycero-3-phosphoethanolamine (n-C18:0) ⇌ H+ + Glycerophosphoethanolamine + ocdca  (cytosol)
   Genes: MXAN_RS22515

68. Lysophospholipase L1 (2-acylglycerophosphoethanolamine, n-C14:0) (periplasm), EC 3.1.1.5
   H2O + 1-Acyl-sn-glycero-3-phosphoethanolamine tetradecanoyl ⇌ H+ + Glycerophosphoethanolamine + Myristic acid  (cytosol)
   Genes: MXAN_RS22515

69. sn-Glycero-3-phosphoethanolamine glycerophosphohydrolase, EC 3.1.4.2, 3.1.4.46
   H2O + Glycerophosphoethanolamine → H+ + Glycerol-3-phosphate + Aminoethanol  (cytosol)
   Genes: MXAN_RS28165 and MXAN_RS12535

70. Lysophospholipase L1 (2-acylglycerophosphoethanolamine, n-C16:0) (periplasm), EC 3.1.1.5
   H2O + 1-Acyl-sn-glycero-3-phosphoethanolamine hexadecanoyl ⇌ H+ + Palmitate + Glycerophosphoethanolamine  (cytosol)
   Genes: MXAN_RS22515

71. Lysophospholipase L1 (2-acylglycerophosphoglycerol, n-C16:0) (periplasm), EC 3.1.1.5
   H2O + 1-Acyl-sn-glycero-3-phosphoglycerol hexadecanoyl ⇌ H+ + Palmitate + Glycerophosphoglycerol  (cytosol)
   Genes: MXAN_RS22515

72. Lysophospholipase L2 (2-acylglycerophosphoglycerol, n-C16:0), EC 3.1.1.5
   H2O + 2-Acyl-sn-glycero-3-phosphoglycerol hexadecanoyl ⇌ H+ + Palmitate + Glycerophosphoglycerol  (cytosol)
   Genes: MXAN_RS22515

73. Lysophospholipase L1 (2-acylglycerophosphoglycerol, n-C18:0) (periplasm), EC 3.1.1.5
   H2O + 1-Acyl-sn-glycero-3-phosphoglycerol octadecanoyl ⇌ H+ + ocdca + Glycerophosphoglycerol  (cytosol)
   Genes: MXAN_RS22515

74. Lysophospholipase L2 (2-acylglycerophosphoglycerol, n-C18:0), EC 3.1.1.5
   H2O + 2-Acyl-sn-glycero-3-phosphoglycerol octadecanoyl ⇌ H+ + ocdca + Glycerophosphoglycerol  (cytosol)
   Genes: MXAN_RS22515

75. Lysophospholipase L1 (2-acylglycerophosphoglycerol, n-C14:1) (periplasm), EC 3.1.1.5
   H2O + 1-Acyl-sn-glycero-3-phosphoglycerol tetradec-7-enoyl ⇌ H+ + Glycerophosphoglycerol + tetradecenoate  (cytosol)
   Genes: MXAN_RS22515

76. Lysophospholipase L2 (2-acylglycerophosphoglycerol, n-C14:0), EC 3.1.1.5
   H2O + 2-Acyl-sn-glycero-3-phosphoglycerol tetradecanoyl ⇌ H+ + Glycerophosphoglycerol + Myristic acid  (cytosol)
   Genes: MXAN_RS22515

77. Lysophospholipase L2 (2-acylglycerophosphoglycerol, n-C18:1), EC 3.1.1.5
   H2O + 2-Acyl-sn-glycero-3-phosphoglycerol octadec-11-enoyl ⇌ H+ + Glycerophosphoglycerol + octadecenoate  (cytosol)
   Genes: MXAN_RS22515

78. Lysophospholipase L1 (2-acylglycerophosphoglycerol, n-C12:0) (periplasm), EC 3.1.1.5
   H2O + 1-Acyl-sn-glycero-3-phosphoglycerol dodecanoyl ⇌ H+ + ddca + Glycerophosphoglycerol  (cytosol)
   Genes: MXAN_RS22515

79. Lysophospholipase L1 (2-acylglycerophosphoglycerol, n-C14:0) (periplasm), EC 3.1.1.5
   H2O + 1-Acyl-sn-glycero-3-phosphoglycerol tetradecanoyl ⇌ H+ + Glycerophosphoglycerol + Myristic acid  (cytosol)
   Genes: MXAN_RS22515

80. Lysophospholipase L1 (2-acylglycerophosphoglycerol, n-C18:1) (periplasm), EC 3.1.1.5
   H2O + 1-Acyl-sn-glycero-3-phosphoglycerol octadec-11-enoyl ⇌ H+ + Glycerophosphoglycerol + octadecenoate  (cytosol)
   Genes: MXAN_RS22515

81. Lysophospholipase L2 (2-acylglycerophosphoglycerol, n-C16:1), EC 3.1.1.5
   H2O + 2-Acyl-sn-glycero-3-phosphoglycerol hexadec-9-enoyl ⇌ H+ + Glycerophosphoglycerol + hexadecenoate  (cytosol)
   Genes: MXAN_RS22515

82. Lysophospholipase L2 (2-acylglycerophosphoethanolamine, n-C16:1), EC 3.1.1.5
   H2O + 2-Acyl-sn-glycero-3-phosphoethanolamine hexadec-9-enoyl ⇌ H+ + Glycerophosphoethanolamine + hexadecenoate  (cytosol)
   Genes: MXAN_RS22515

83. Lysophospholipase L1 (2-acylglycerophosphoethanolamine, n-C14:1) (periplasm), EC 3.1.1.5
   H2O + 1-Acyl-sn-glycero-3-phosphoethanolamine tetradec-7-enoyl ⇌ H+ + Glycerophosphoethanolamine + tetradecenoate  (cytosol)
   Genes: MXAN_RS22515

84. 1-tetradec-7-enoyl-sn-glycerol 3-phosphate O-acyltransferase (n-C14:1), EC 2.3.1.51
   H+ + Tetradecenoyl-ACP + 1-tetradec-7-enoyl-sn-glycerol 3-phosphate → ACP + 1,2-ditetradec-7-enoyl-sn-glycerol 3-phosphate  (cytosol)
   Genes: MXAN_RS00725 and MXAN_RS16145 and MXAN_RS09440 and MXAN_RS04595 and MXAN_RS29190 and MXAN_RS19295 and MXAN_RS27030

85. diacylglycerol kinase (n-C14:1), EC 2.7.1.107
   ATP + 1,2-Diacyl-sn-glycerol ditetradec-7-enoyl ⇌ ADP + 1,2-ditetradec-7-enoyl-sn-glycerol 3-phosphate  (cytosol)
   Genes: MXAN_RS13635

86. CDP-diacylglycerol synthetase (n-C14:1), EC 2.7.7.41
   CTP + 1,2-ditetradec-7-enoyl-sn-glycerol 3-phosphate ⇌ PPi + H+ + CDP-1,2-ditetradec-7-enoylglycerol  (cytosol)
   Genes: MXAN_RS12355

87. Phosphatidylserine syntase (n-C14:1), EC 2.7.8.8
   L-Serine + CDP-1,2-ditetradec-7-enoylglycerol → CMP + 2 H+ + phosphatidylserine ditetradec-7-enoyl  (cytosol)
   Genes: MXAN_RS14080 and pssA [MXAN_RS06970]

88. Phosphatidylserine decarboxylase (n-C14:1), EC 4.1.1.65
   2 H+ + phosphatidylserine ditetradec-7-enoyl ⇌ CO2 + phosphatidylethanolamine ditetradec-7-enoyl  (cytosol)
   Genes: asd [MXAN_RS18065]

89. 1-octadecanoyl-sn-glycerol 3-phosphate O-acyltransferase (n-C18:0), EC 2.3.1.51
   2 H+ + Octadecanoyl-ACP + 1-octadecanoyl-sn-glycerol 3-phosphate → ACP + 1,2-dioctadecanoyl-sn-glycerol 3-phosphate  (cytosol)
   Genes: MXAN_RS00725 and MXAN_RS16145 and MXAN_RS09440 and MXAN_RS04595 and MXAN_RS29190 and MXAN_RS19295 and MXAN_RS27030

90. CDP-diacylglycerol synthetase (n-C18:0), EC 2.7.7.41
   CTP + 1,2-dioctadecanoyl-sn-glycerol 3-phosphate ⇌ PPi + H+ + CDP-1,2-dioctadecanoylglycerol  (cytosol)
   Genes: MXAN_RS12355

91. Phosphatidylserine syntase (n-C18:0), EC 2.7.8.8
   L-Serine + CDP-1,2-dioctadecanoylglycerol → CMP + 2 H+ + phosphatidylserine dioctadecanoyl  (cytosol)
   Genes: MXAN_RS14080 and pssA [MXAN_RS06970]

92. Phosphatidylserine decarboxylase (n-C18:0), EC 4.1.1.65
   2 H+ + phosphatidylserine dioctadecanoyl ⇌ CO2 + phosphatidylethanolamine dioctadecanoyl  (cytosol)
   Genes: asd [MXAN_RS18065]

93. diacylglycerol kinase (n-C18:0), EC 2.7.1.107
   ATP + 1,2-Diacyl-sn-glycerol dioctadecanoyl ⇌ ADP + 1,2-dioctadecanoyl-sn-glycerol 3-phosphate  (cytosol)
   Genes: MXAN_RS13635

94. sn-Glycero-3-phosphocholine glycerophosphohydrolase, EC 3.1.4.2, 3.1.4.46
   H2O + Glycerophosphocholine → H+ + Glycerol-3-phosphate + Choline  (cytosol)
   Genes: MXAN_RS28165 and MXAN_RS12535

95. Lysophospholipase L2 (2-acylglycerophosphoglycerol, n-C14:1), EC 3.1.1.5
   H2O + 2-Acyl-sn-glycero-3-phosphoglycerol tetradec-7-enoyl → H+ + Glycerophosphoglycerol + tetradecenoate  (cytosol)
   Genes: MXAN_RS22515

96. Lysophospholipase L2 (2-acylglycerophosphoethanolamine, n-C14:1), EC 3.1.1.5
   H2O + 2-Acyl-sn-glycero-3-phosphoethanolamine tetradec-7-enoyl → H+ + Glycerophosphoethanolamine + tetradecenoate  (cytosol)
   Genes: MXAN_RS22515

97. Lysophospholipase L1 (2-acylglycerophosphoethanolamine, n-C18:0) (periplasm), EC 3.1.1.5
   H2O + H+ + L-2-Lysophosphatidylethanolamine → Glycerophosphoethanolamine + ocdca  (cytosol)
   Genes: MXAN_RS22515

98. Lysophospholipase L2 (2-acylglycerophosphotidate, n-C14:1), EC 3.1.1.5
   H2O + 2-tetradec-7-enoyl-sn-glycerol 3-phosphate → 2 H+ + Glycerol-3-phosphate + tetradecenoate  (cytosol)
   Genes: MXAN_RS22515

Genes: MXAN_RS22515, MXAN_RS00725, MXAN_RS16145, MXAN_RS09440, MXAN_RS04595, MXAN_RS29190, MXAN_RS19295, MXAN_RS27030, MXAN_RS13635, MXAN_RS12355, MXAN_RS14080, pssA, MXAN_RS28165, MXAN_RS12535, asd, MXAN_RS06555, MXAN_RS15935, plsX, plsY, MXAN_RS02200, MXAN_RS35330, pgsA, MXAN_RS31450